phaeogem Ectocarpus sp2 MALE: propanoate fermentation to 2-methylbutanoate
Organism: Ectocarpus
3 reactions and 10 genes.

- NAD+ + (2S,3S)-3-hydroxy-2-methylbutanoyl-CoA <=> H+ + NADH + 2-methylacetoacetyl-CoA in the cytosol. (2S,3S)-3-hydroxy-2-methylbutanoyl-CoA:NAD+ oxidoreductase, encoded by predicted_E_crouaniorum_2c_M_contig24_7413_1_vs_Ecto-sp2_M_contig1649.
- 2-methylacetoacetyl-CoA + CoA <=> propanoyl-CoA + acetyl-CoA in the cytosol. Propanoyl-CoA:acetyl-CoA C-acyltransferase, encoded by (Ecto_sp2_M_contig2928_7946_1) or (Ecto_sp2_M_contig2741_7534_1) or (Ecto_sp2_M_contig1538_3548_1) or (Ecto_sp2_M_contig274_7527_1) or (Ecto_sp2_M_contig2087_5766_1) or (Ecto_sp2_M_contig704_14045_1) or (Ecto_sp2_M_contig9513_16424_1).
- (2S)-2-methylbutanoyl-CoA + an oxidized electron-transfer flavoprotein + H+ <=> (E)-2-methylcrotonoyl-CoA + a reduced electron-transfer flavoprotein in the cytosol. 2-methylacyl-CoA dehydrogenase, encoded by (Ecto_sp2_M_contig1386_2713_1) or (Ecto_sp2_M_contig276_7572_1).

Genes: predicted_E_crouaniorum_2c_M_contig24_7413_1_vs_Ecto-sp2_M_contig1649, Ecto_sp2_M_contig1386_2713_1, Ecto_sp2_M_contig276_7572_1, Ecto_sp2_M_contig2928_7946_1, Ecto_sp2_M_contig2741_7534_1, Ecto_sp2_M_contig1538_3548_1, Ecto_sp2_M_contig274_7527_1, Ecto_sp2_M_contig2087_5766_1, Ecto_sp2_M_contig704_14045_1, Ecto_sp2_M_contig9513_16424_1